Galactose metabolism in Escherichia coli KTE40
Subsystem of AGORA2 Escherichia coli KTE40, a genome-scale metabolic model of Escherichia coli KTE40, version 2.01. It holds 14 reactions and 22 genes.

reaction | equation | compartment | EC | gene rule | PMID
galactose-6-phosphate isomerase | 6-Phospho-D-galactose <-> D-Tagatose 6-phosphate | cytosol | 5.3.1.26 | WGA_RS14085 or WP_000151741.1 | -
Galactitol-1-phosphate dehydrogenase | Galactitol 1-phosphate + NAD+ <-> H+ + NADH + D-Tagatose 6-phosphate | cytosol | 1.1.1.251 | (WP_016236778.1 or WGA_RS02370) or (WGA_RS02370 or WP_016236778.1) | -
galactonate dehydratase | D-Galactonate -> 2-Dehydro-3-deoxy-D-galactonate + H2O | cytosol | 4.2.1.6 | WGA_RS17815 or WGA_RS17815 | -
2-dehydro-3-deoxygalactonokinase | 2-Dehydro-3-deoxy-D-galactonate + ATP -> 2-Dehydro-3-deoxy-D-galactonate 6-phosphate + ADP + H+ | cytosol | 2.7.1.58 | WP_000127091.1 or WGA_RS17805 | -
2-dehydro-3-deoxy-6-phosphogalactonate aldolase | 2-Dehydro-3-deoxy-D-galactonate 6-phosphate <-> Glyceraldehyde 3-phosphate + Pyruvate | cytosol | 4.1.2.21 | WGA_RS17810 or WGA_RS20970 | -
Tagatose-bisphosphate aldolase | D-Tagatose 1,6-biphosphate <-> Dihydroxyacetone phosphate + Glyceraldehyde 3-phosphate | cytosol | 4.1.2.40 | WGA_RS20500 | -
galactitol-1-phosphate:NAD+ oxidoreductase | Galactitol 1-phosphate + NAD+ <-> L-Tagatose 6-phosphate + NADH | cytosol | - | WGA_RS02370 or WP_016236778.1 | -
3-Ketolactose galactohydrolase | 3-Ketolactose + H2O <-> 3-Keto-beta-D-galactose + beta D-glucose | cytosol | - | WGA_RS11440 or WP_000177906.1 | -
b-galactosidase | H2O + Lactose -> D-Galactose + D-glucose | cytosol | 3.2.1.23 | (WP_000177906.1 or WGA_RS11440) or (WGA_RS11440 or WP_000177906.1) | -
Galactokinase | ATP + D-Galactose -> ADP + D-galactopyranose 1-phosphate + H+ | cytosol | 2.7.1.6 | WGA_RS09650 or WP_000053415.1 | -
Galactose-1-Phosphate Uridylyltransferase | D-galactopyranose 1-phosphate + H+ + UTP <-> Diphosphate + UDP-D-galactose(2-) | cytosol | 2.7.7.10, 2.7.7.64 | WP_000191497.1 or WGA_RS09645 | -
UDPglucose 4-Epimerase | UDPglucose <-> UDP-D-galactose(2-) | cytosol | 5.1.3.2 | WP_001265438.1 or WGA_RS09640 | -
UDPglucose-Hexose-1-Phosphate Uridylyltransferase | D-galactopyranose 1-phosphate + UDPglucose <-> D-Glucose 1-phosphate + UDP-D-galactose(2-) | cytosol | 2.7.7.12 | - | -
UTP-Glucose-1-Phosphate Uridylyltransferase | D-Glucose 1-phosphate + H+ + UTP <-> Diphosphate + UDPglucose | cytosol | 2.7.7.9 | WP_000718995.1 or WP_000183060.1 or WGA_RS02590 or WGA_RS06450 | -